EMBL GEMs Paracoccus yeei FDAARGOS 252: Murein Biosynthesis
Organism: Paracoccus yeei FDAARGOS 252
11 reactions and 8 genes.
The model file names no subsystems; reactions are grouped by the subsystem or pathway that their identifiers have in BiGG, VMH, KEGG or MetaCyc, so a group may be only a fragment of its pathway.

- H2O + Two linked disacharide pentapeptide and tripeptide murein units (uncrosslinked, middle of chain) -> D-Alanine + Two linked disacharide tetrapeptide and tripeptide murein units (uncrosslinked, middle of chain) in the periplasm. Murein D,D-carboxypeptidase (murein5p3p) (periplasm) (EC 3.4.16.4), encoded by WP_080620751.1 or WP_080622043.1.
- 2 Undecaprenyl-diphospho-N-acetylmuramoyl-(N-acetylglucosamine)-L-ala-D-glu-meso-2,6-diaminopimeloyl-D-ala-D-ala [cytosol] -> 2 H+ [cytosol] + 2 Undecaprenyl diphosphate [cytosol] + Two linked disacharide pentapeptide murein units (uncrosslinked, middle of chain) [periplasm]. Murein polymerizing transglycosylase, encoded by mtgA or WP_080620582.1 or WP_080620952.1 or WP_080620997.1 or WP_080621832.1.
- Two linked disacharide pentapeptide murein units (uncrosslinked, middle of chain) -> D-Alanine + Two disacharide linked murein units, pentapeptide crosslinked tetrapeptide (A2pm->D-ala) (middle of chain) in the periplasm. Murein crosslinking transpeptidase 1A:(A2pm->D-ala) (periplasm), encoded by mtgA or WP_080620556.1 or WP_080620997.1.
- H2O + Two disacharide linked murein units, pentapeptide crosslinked tetrapeptide (A2pm->D-ala) (middle of chain) -> D-Alanine + Two disacharide linked murein units, tetrapeptide corsslinked tetrapeptide (A2pm->D-ala) (middle of chain) in the periplasm. Murein D,D-carboxypeptidase (murein5px4p) (periplasm) (EC 3.4.16.4), encoded by WP_080620751.1 or WP_080622043.1.
- Two linked disacharide pentapeptide murein units (uncrosslinked, middle of chain) -> D-Alanyl-D-alanine + Two disacharide linked murein units, pentapeptide corsslinked tripeptide (A2pm->A2pm) (middle of chain) in the periplasm. Murein crosslinking transpeptidase 1B:(A2pm->A2pm) (periplasm), encoded by mtgA or WP_080620556.1 or WP_080620997.1.
- H2O + Two disacharide linked murein units, pentapeptide corsslinked tripeptide (A2pm->A2pm) (middle of chain) -> D-Alanyl-D-alanine + Two disacharide linked murein units, tripeptide crosslinked tripeptide (A2pm->A2pm) (middle of chain) in the periplasm. Murein L,D-carboxypeptidase (murein5px3p) (periplasm) (EC 3.4.17.13), no gene assigned.
- H2O + Two linked disacharide pentapeptide murein units (uncrosslinked, middle of chain) -> D-Alanine + Two linked disacharide pentapeptide and tetrapeptide murein units (uncrosslinked, middle of chain) in the periplasm. Murein D,D-carboxypeptidase (murein5p5p) (periplasm) (EC 3.4.16.4), encoded by WP_080620751.1 or WP_080622043.1.
- H2O + Two linked disacharide pentapeptide and tetrapeptide murein units (uncrosslinked, middle of chain) -> D-Alanine + Two linked disacharide tetrapeptide murein units (uncrosslinked, middle of chain) in the periplasm. Murein D,D-carboxypeptidase (murein5p4p) (periplasm) (EC 3.4.16.4), encoded by WP_080620751.1 or WP_080622043.1.
- Undecaprenyl-diphospho-N-acetylmuramoyl-(N-acetylglucosamine)-L-ala-D-glu-meso-2,6-diaminopimeloyl-D-ala-D-ala [cytosol] + Two linked disacharide pentapeptide murein units (uncrosslinked, middle of chain) [periplasm] -> H+ [cytosol] + Undecaprenyl diphosphate [cytosol] + Three linked disacharide pentapeptide murein units (uncrosslinked, middle of chain) [periplasm]. Murein polymerizing transglycosylase 2 (three linked units), encoded by mtgA or WP_080620952.1 or WP_080620997.1.
- Three linked disacharide pentapeptide murein units (uncrosslinked, middle of chain) -> 2 D-Alanine + Three disacharide linked murein units (pentapeptide crosslinked tetrapeptide (A2pm->D-ala) tetrapeptide corsslinked tetrapeptide (A2pm->D-ala)) (middle of chain) in the periplasm. Murein crosslinking transpeptidase 1A:(A2pm->D-ala) (periplasm), encoded by mtgA or WP_080620556.1 or WP_080620997.1.
- H2O + Three disacharide linked murein units (pentapeptide crosslinked tetrapeptide (A2pm->D-ala) tetrapeptide corsslinked tetrapeptide (A2pm->D-ala)) (middle of chain) -> D-Alanine + Three disacharide linked murein units (tetrapeptide crosslinked tetrapeptide (A2pm->D-ala) & tetrapeptide corsslinked tetrapeptide (A2pm->D-ala)) (middle of chain) in the periplasm. Murein D,D-carboxypeptidase (murein5px4px4p) (periplasm) (EC 3.4.16.4), encoded by WP_080620751.1 or WP_080622043.1.

Genes: mtgA, WP_080620556.1, WP_080620997.1, WP_080620751.1, WP_080622043.1, WP_080620582.1, WP_080620952.1, WP_080621832.1